Folate Metabolism in Achromobacter xylosoxidans
Subsystem of Achromobacter xylosoxidans NJ7201_G1323 (cristalzucsd/Achromobacter_xylosoxidans), a genome-scale metabolic model of Achromobacter xylosoxidans. It holds 8 reactions and 17 genes.
The model file names no subsystems; reactions are grouped by the subsystem or pathway that their identifiers have in BiGG, VMH, KEGG or MetaCyc, so a group may be only a fragment of its pathway.

1. Glycolaldehyde dehydrogenase, EC 1.2.1.21
   NAD+ + H2O + Glycolaldehyde => 2 H+ + Glycolate + NADH  (cytoplasm)
   Genes: fig|85698.285.peg.4199 or fig|85698.285.peg.5753 or fig|85698.285.peg.5753 or fig|85698.285.peg.5753 or fig|85698.285.peg.4553 or fig|85698.285.peg.3041 or fig|85698.285.peg.46

2. Formyltetrahydrofolate deformylase, EC 3.5.1.10
   10-Formyltetrahydrofolate + H2O => H+ + 5,6,7,8-Tetrahydrofolate + Formate  (cytoplasm)
   Genes: fig|85698.285.peg.5160

3. Glycine Cleavage System, EC 1.4.4.2, 1.8.1.4, 2.1.2.10
   NAD+ + 5,6,7,8-Tetrahydrofolate + Glycine => Ammonium + 5,10-Methylenetetrahydrofolate + NADH + CO2  (cytoplasm)
   Genes: (fig|85698.285.peg.4652 and fig|85698.285.peg.2106 and fig|85698.285.peg.2176 and fig|85698.285.peg.2658 and fig|85698.285.peg.445) or (fig|85698.285.peg.720 and fig|85698.285.peg.722 and fig|85698.285.peg.721)

4. Methylenetetrahydrofolate dehydrogenase (NADP), EC 1.5.1.5
   NADP+ + 5,10-Methylenetetrahydrofolate <=> 5,10-Methenyltetrahydrofolate + NADPH  (cytoplasm)
   Genes: fig|85698.285.peg.2171

5. Methenyltetrahydrofolate cyclohydrolase, EC 3.5.4.9, 1.5.1.15
   H2O + 5,10-Methenyltetrahydrofolate <=> 10-Formyltetrahydrofolate + H+  (cytoplasm)
   Genes: fig|85698.285.peg.2171

6. Tetrahydrofolate aminomethyltransferase, EC 2.1.2.10
   H2O + 5,10-Methenyltetrahydrofolate => H+ + 5-Formyltetrahydrofolate  (cytoplasm)
   Genes: fig|85698.285.peg.720

7. Aminomethyltransferase, EC 2.1.2.10
   H+ + 5-Formyltetrahydrofolate => H2O + 5,10-Methenyltetrahydrofolate  (cytoplasm)
   Genes: fig|85698.285.peg.720 or fig|85698.285.peg.250

8. 5,10-methylenetetrahydrofolate reductase (NADH), EC 1.5.1.20
   2 H+ + 5,10-Methylenetetrahydrofolate + NADH => 5-Methyltetrahydrofolate + NAD+  (cytoplasm)
   Genes: fig|85698.285.peg.244

Genes: fig|85698.285.peg.5160, fig|85698.285.peg.4652, fig|85698.285.peg.2106, fig|85698.285.peg.2176, fig|85698.285.peg.2658, fig|85698.285.peg.445, fig|85698.285.peg.720, fig|85698.285.peg.722, fig|85698.285.peg.721, fig|85698.285.peg.2171, fig|85698.285.peg.244, fig|85698.285.peg.4199, fig|85698.285.peg.5753, fig|85698.285.peg.4553, fig|85698.285.peg.3041, fig|85698.285.peg.46, fig|85698.285.peg.250